One subsystem of AGORA 1.03 Staphylococcus cohnii hu-01, a genome-scale metabolic model of Staphylococcus cohnii hu-01: 19 reactions and 27 genes.

reaction | equation | compartment | EC | gene rule | PMID
aldehyde dehydrogenase (aminoacetaldehyde, nad[c]) | Aminoacetaldehyde + Water + Nicotinamide adenine dinucleotide ⇌ Glycine + 2 proton + Nicotinamide adenine dinucleotide - reduced | cytosol | - | g.213837.CDS.540 or g.213837.CDS.2461 | -
2-Oxogluterate synthase | carbon dioxide + Nicotinamide adenine dinucleotide - reduced + Succinyl-CoA → 2-Oxoglutarate + Coenzyme A + Nicotinamide adenine dinucleotide | cytosol | - | g.213837.CDS.5080 or g.213837.CDS.5125 | -
alcohol dehydrogenase (glycerol) | D-Glyceraldehyde + proton + Nicotinamide adenine dinucleotide - reduced ⇌ Glycerol + Nicotinamide adenine dinucleotide | cytosol | 1.1.1.21, 1.1.1.72 | g.213837.CDS.1565 or g.213837.CDS.849 or g.213837.CDS.4605 or g.213837.CDS.1071 | -
alcohol dehydrogenase (butanol) | butanol + Nicotinamide adenine dinucleotide ⇌ Butanal + proton + Nicotinamide adenine dinucleotide - reduced | cytosol | 1.1.1, 1.1.1.- | g.213837.CDS.1600 and unknown gene | -
S lactate acetaldehyde lyase formate forming, irreversible | (S)-lactate → acetaldehyde + Formate | cytosol | - | g.213837.CDS.1695 | -
acetaldehyde dehydrogenase (acetylating) | acetaldehyde + Coenzyme A + Nicotinamide adenine dinucleotide ⇌ Acetyl-CoA + proton + Nicotinamide adenine dinucleotide - reduced | cytosol | 1.2.1.10 | g.213837.CDS.849 | -
Acetyl-CoA:carbon-dioxide ligase (ADP-forming) | Acetyl-CoA + Carboxybiotin-carboxyl-carrier protein → Holocarboxylase (biotin covalent bound to Lys residue of apoC) + Malonyl-CoA | cytosol | - | g.213837.CDS.4821 and g.213837.CDS.4951 | -
phosphotransacetylase | Acetyl-CoA + hydrogenphosphate ⇌ Acetyl phosphate + Coenzyme A | cytosol | 2.3.1.8 | g.213837.CDS.1213 | -
acetate kinase | acetate + ATP ⇌ Acetyl phosphate + ADP | cytosol | 2.7.2.1, 2.7.2.15 | g.213837.CDS.4233 | -
L-Lactate dehydrogenase (ubiquinone) | (S)-lactate + Ubiquinone-8 → pyruvate + Ubiquinol-8 | cytosol | 1.1.2.3 | g.213837.CDS.1395 or g.213837.CDS.926 or g.213837.CDS.3745 | -
L-Lactate dehydrogenase, reversible | 2 Ferricytochrome c + (S)-lactate ⇌ 2 Ferrocytochrome C + 2 proton + pyruvate | cytosol | - | g.213837.CDS.1395 or g.213837.CDS.926 or g.213837.CDS.3745 | -
pyruvate formate lyase | Coenzyme A + pyruvate → Acetyl-CoA + Formate | cytosol | 2.3.1.54 | g.213837.CDS.608 or g.213837.CDS.173 | -
pyruvate oxidase | Water + pyruvate + Ubiquinone-8 → acetate + carbon dioxide + Ubiquinol-8 | cytosol | - | g.213837.CDS.4545 | -
Pyrophosphate:acetate phosphotransferase | acetate + Diphosphate → Acetyl phosphate + hydrogenphosphate | cytosol | - | g.213837.CDS.3518 | -
pyruvate decarboxylase | proton + pyruvate → acetaldehyde + carbon dioxide | cytosol | 4.1.1.1 | (g.213837.CDS.3993 or g.213837.CDS.3871) or (g.213837.CDS.3871 or g.213837.CDS.3993) | -
L-Lactate dehydrogenase (menaquinone) | (S)-lactate + Menaquinone 8 → Menaquinol 8 + pyruvate | cytosol | 1.1.2.3 | g.213837.CDS.1395 or g.213837.CDS.926 or g.213837.CDS.3745 | -
Malic Enzyme (NADP) | (S)-malate(2-) + Nicotinamide adenine dinucleotide phosphate → carbon dioxide + Nicotinamide adenine dinucleotide phosphate - reduced + pyruvate | cytosol | 1.1.1.40 | g.213837.CDS.4449 | -
Methylglyoxal Synthase | Dihydroxyacetone phosphate → methylglyoxal + hydrogenphosphate | cytosol | 4.2.3.3 | g.213837.CDS.3742 | -
Lactoylglutathione Lyase | Reduced glutathione + methylglyoxal → (R)-S-lactoylglutathionate(1-) | cytosol | 4.4.1.5 | g.213837.CDS.3382 or g.213837.CDS.3620 | -

Subsystem: Pyruvate metabolism